2'-deoxy-alpha-D-ribose 1-phosphate degradation in an organism or community that the file does not name
Subsystem of filtered-Reactions.tbl (DriesClose/Validation-PaRMMoSaHN), a genome-scale metabolic model of an organism or community that the file does not name. It holds 4 reactions and 3 genes.

- Ribose 1-phosphate <=> ribose-5-phosphate in the cytosol. D-Ribose 1,5-phosphomutase (EC 5.4.2.7, 2.7.5.6), encoded by BPNJPA_00425 or BPNJPA_02975.
- deoxyribose-1-phosphate <=> deoxyribose-5-phosphate in the cytosol. 2-Deoxy-D-ribose 1-phosphate 1,5-phosphomutase (EC 5.4.2.7, 2.7.5.6), encoded by BPNJPA_00425.
- deoxyribose-5-phosphate <=> Acetaldehyde + Glyceraldehyde3-phosphate in the cytosol. 2-deoxy-D-ribose-5-phosphate acetaldehyde-lyase (D-glyceraldehyde-3-phosphate-forming) (EC 4.1.2.4), encoded by BPNJPA_00400.
- Ribose 1-phosphate <=> alpha-D-Ribose 5-phosphate in the cytosol. D-Ribose 1,5-phosphomutase (EC 5.4.2.7, 2.7.5.6), encoded by BPNJPA_00425 or BPNJPA_02975.

Genes: BPNJPA_00425, BPNJPA_02975, BPNJPA_00400